Oxidative Phosphorylation in Bacillus amyloliquefaciens DSM 7 = ATCC 23350
Subsystem of KBase model GCF_000196735.1, a genome-scale metabolic model of Bacillus amyloliquefaciens DSM 7 = ATCC 23350. It holds 10 reactions and 18 genes.
The model file names no subsystems; reactions are grouped by the subsystem or pathway that their identifiers have in BiGG, VMH, KEGG or MetaCyc, so a group may be only a fragment of its pathway.

1. hydrogenase (ubiquinone-8: 2 protons) (rxn10118_c0), EC 1.18.99.1
   2 H+ [cytosol] + H2 [cytosol] + Ubiquinone-8 [cytosol] → 2 H+ [extracellular space] + Ubiquinol-8 [cytosol]
   Genes: BAMF_RS39385 and BAMF_RS34890

2. succinate dehyrdogenase (rxn10126_c0)
   FADH2 + Ubiquinone-8 → FAD + H+ + Ubiquinol-8  (cytosol)
   Genes: (BAMF_RS33855 and BAMF_RS33860) or BAMF_RS33865

3. quinone reductase (rxn08976_c0), EC 1.6.5.2, 1.6.5.3
   NADH + H+ + 2-Demethylmenaquinone 8 → NAD + 2-Demethylmenaquinol 8  (cytosol)
   Genes: BAMF_RS35840 and BAMF_RS27245 and BAMF_RS35915

4. lactate oxidation (rxn08792_c0), EC 1.1.2.3
   L-Lactate + Ubiquinone-8 → Pyruvate + Ubiquinol-8  (cytosol)
   Genes: BAMF_RS31000 and BAMF_RS21835

5. Nitrate reductase (Ubiquinol-8) (rxn10120_c0), EC 1.7.99.4
   2 H+ [cytosol] + Nitrate [cytosol] + Ubiquinol-8 [cytosol] → H2O [cytosol] + 2 H+ [extracellular space] + Nitrite [cytosol] + Ubiquinone-8 [cytosol]
   Genes: BAMF_RS38635 and BAMF_RS38625 and BAMF_RS38630 and BAMF_RS38640

6. Nitrate reductase (Menaquinol-8) (rxn10121_c0)
   2 H+ [cytosol] + Nitrate [cytosol] + Menaquinol 8 [cytosol] ⇌ H2O [cytosol] + 2 H+ [extracellular space] + Nitrite [cytosol] + Menaquinone 8 [cytosol]
   Genes: BAMF_RS21940 or (BAMF_RS38635 and BAMF_RS38625 and BAMF_RS38630 and BAMF_RS38640)

7. NADH dehydrogenase (menaquinone-8 & 0 protons) (rxn08971_c0), EC 1.6.5.3
   NADH + H+ + Menaquinone 8 → NAD + Menaquinol 8  (cytosol)
   Genes: BAMF_RS35840 and BAMF_RS35915 and BAMF_RS27245

8. cytochrome oxidase bd (menaquinol-8: 2 protons) (rxn10806_c0)
   0.5 O2 [cytosol] + 2 H+ [cytosol] + Menaquinol 8 [cytosol] → H2O [cytosol] + 2 H+ [extracellular space] + Menaquinone 8 [cytosol]
   Genes: (BAMF_RS39385 and BAMF_RS34890) or (BAMF_RS34895 and BAMF_RS39380) or BAMF_RS33865

9. glycerol-3-phosphate dehydrogenase (menaquinone-8) (rxn08557_c0), EC 1.1.99.5
   Glycerol-3-phosphate + Menaquinone 8 → Glycerone-phosphate + Menaquinol 8  (cytosol)
   Genes: BAMF_RS25770

10. L-Lactate dehydrogenase (menaquinone) (rxn08793_c0), EC 1.1.2.3
   L-Lactate + Menaquinone 8 → Pyruvate + Menaquinol 8  (cytosol)
   Genes: BAMF_RS31000 and BAMF_RS21835